Carbon fixation in photosynthetic organisms in Spirochaeta coccoides (strain ATCC BAA-1237 / DSM 17374 / SPN1)
Subsystem of Path2Models BMID000000141180, a genome-scale metabolic model of Spirochaeta coccoides (strain ATCC BAA-1237 / DSM 17374 / SPN1). It holds 16 reactions and 16 genes.
The model assigns no subsystems; reactions are grouped by the KEGG pathway of their KEGG reaction, so a group may be only a fragment of its pathway. Arrows are two-way because the pipeline did not curate directions.

reaction | equation | compartment | EC | gene rule | PMID
MNXR2184_i: D-fructose-1,6-bisphosphate D-glyceraldehyde-3-phosphate-lyase (glycerone-phosphate-forming) | D-fructofuranose 1,6-bisphosphate(4-) ⇌ D-glyceraldehyde 3-phosphate + glycerone phosphate | intracellular | 4.1.2.13 | Spico_0925 or Spico_1607 | -
MNXR2549_i: D-glyceraldehyde-3-phosphate:NAD+ oxidoreductase (phosphorylating) | H(+) + NADH(2-) + 3-phosphonato-D-glyceroyl phosphate(4-) ⇌ D-glyceraldehyde 3-phosphate + NAD(+) + phosphate | intracellular | 1.2.1.12, 1.2.1.13, 1.2.1.59 | Spico_0471 or Spico_0086 | -
MNXR5115_i: D-glyceraldehyde-3-phosphate aldose-ketose-isomerase | glycerone phosphate ⇌ D-glyceraldehyde 3-phosphate | intracellular | 5.3.1.1 | Spico_0473 | -
MNXR2550_i: D-glyceraldehyde-3-phosphate:NADP+ oxidoreductase (phosphorylating) | H(+) + 3-phosphonato-D-glyceroyl phosphate(4-) + NADPH ⇌ NADP(+) + D-glyceraldehyde 3-phosphate + phosphate | intracellular | 1.2.1.13, 1.2.1.59 | Spico_0086 or Spico_0471 | -
MNXR56324_i: Sedoheptulose-7-phosphate:D-glyceraldehyde-3-phosphate glycolaldehyde transferase | sedoheptulose 7-phosphate(2-) + D-glyceraldehyde 3-phosphate ⇌ D-xylulose 5-phosphate(2-) + D-ribose 5-phosphate | intracellular | 2.2.1.1 | Spico_0121 or Spico_0122 | -
MNXR55894_i: D-ribose-5-phosphate aldose-ketose-isomerase | D-ribulose 5-phosphate(2-) ⇌ D-ribose 5-phosphate | intracellular | 5.3.1.20, 5.3.1.6 | Spico_1077 | -
MNXR4653_i: D-Ribulose-5-phosphate 3-epimerase | D-xylulose 5-phosphate(2-) ⇌ D-ribulose 5-phosphate(2-) | intracellular | 5.1.3.1 | Spico_0606 | -
MNXR35646_i: D-Fructose 6-phosphate:D-glyceraldehyde-3-phosphate glycolaldehyde transferase | D-xylulose 5-phosphate(2-) + D-erythrose 4-phosphate(2-) ⇌ D-glyceraldehyde 3-phosphate + beta-D-fructofuranose 6-phosphate(2-) | intracellular | 2.2.1.1 | Spico_0121 or Spico_0122 | -
MNXR39683_i: D-Fructose-1,6-bisphosphate 1-phosphohydrolase | H2O + D-fructofuranose 1,6-bisphosphate(4-) ⇌ beta-D-fructofuranose 6-phosphate(2-) + phosphate | intracellular | 3.1.3.11 | Spico_1788 | -
MNXR3470_i: (S)-malate:NAD+ oxidoreductase (decarboxylating) | NAD(+) + (S)-malate ⇌ NADH(2-) + CO(2) + pyruvate | intracellular | 1.1.1.38, 1.1.1.39, 1.1.1.40, 4.1.1.3 | Spico_1680 | -
MNXR4383_i: ATP:oxaloacetate carboxy-lyase (transphosphorylating;phosphoenolpyruvate-forming) | CO(2) + ADP + phosphoenolpyruvate ⇌ ATP + oxaloacetate | intracellular | 4.1.1.49 | Spico_1316 | -
MNXR32641_i: L-Aspartate:2-oxoglutarate aminotransferase | oxaloacetate + L-glutamate ⇌ 2-oxoglutarate + L-aspartate(1-) | intracellular | 2.6.1.1 | Spico_1045 | -
MNXR4381_i: phosphate:oxaloacetate carboxy-lyase (adding phosphate;phosphoenolpyruvate-forming) | H(+) + oxaloacetate + phosphate ⇌ CO(2) + H2O + phosphoenolpyruvate | intracellular | 4.1.1.31 | Spico_1316 | -
MNXR4389_i: ATP:pyruvate,phosphate phosphotransferase | pyruvate + ATP + phosphate ⇌ H(+) + diphosphate(3-) + AMP + phosphoenolpyruvate | intracellular | 2.7.9.1 | Spico_0628 | -
MNXR2186_i: Sedoheptulose 1,7-bisphosphate D-glyceraldehyde-3-phosphate-lyase | D-erythrose 4-phosphate(2-) + glycerone phosphate ⇌ sedoheptulose 1,7-bisphosphate(4-) | intracellular | 4.1.2.-, 4.1.2.13 | Spico_0925 or Spico_1607 | -
MNXR4189_i: ATP:3-phospho-D-glycerate 1-phosphotransferase | 3-phosphonato-D-glyceroyl phosphate(4-) + ADP ⇌ 3-phospho-D-glycerate + ATP | intracellular | 2.7.2.3 | Spico_0087 or Spico_0472 | -